# Biotin metabolism - Rickettsia prowazekii Katsinyian
KEGG pathway rps00780
Organism: Rickettsia prowazekii Katsinyian (Prokaryotes > Bacteria > Alphaproteobacteria > Rickettsia)
Derived from the reference map by orthology, which does not show that the pathway is active here.
Class: Metabolism > Metabolism of cofactors and vitamins

Biotin (vitamin H or vitamin B7) is the essential cofactor of biotin-dependent carboxylases, such as pyruvate carboxylase and acetyl-CoA carboxylase. Mammals cannot synthesize biotin, while in bacteria, fungi, and plants it is synthesized from pimelate thioester through different pathways. In E. coli and many organisms, pimelate thioester is derived from malonyl-ACP. The pathway starts with the methylation to malonyl-ACP methyl ester, followed by the fatty acid chain elongation cycle to form pimeloyl-ACP methyl ester, which is then demethylated to form pimeloyl-ACP. Pimeloyl-ACP is converted to biotin through the final four steps in the biotin bicyclic ring assembly, which are conserved among biotin-producing organisms. In B. subtilis, biotin is derived from pimeloyl-ACP formed by oxidative cleavage of long-chain acyl-ACPs. Some bacteria synthesize biotin from pimeloyl-CoA derived from pimelate. Biotin is covalently attached to biotin-dependent carboxylase by biotin protein ligase, also known as holocarboxylase synthase in mammals, to form an active holocarboxylase. After degradation of the biotinylated carboxylase into biocytin, it is further degraded by biotinidase to release free biotin, which is recycled in holocarboxylase synthesis. Biotin is catabolized by beta-oxidation of the valeric acid side chain or oxidation of sulfur in the heterocyclic ring.

## Pimeloyl-ACP biosynthesis, BioC-BioH pathway, malonyl-ACP => pimeloyl-ACP (module M00572, partly present)
Step 1: Malonyl-[acyl-carrier protein] => Malonyl-[acp] methyl ester. Reaction R09543. No gene is listed for this step.
Step 2: Malonyl-[acp] methyl ester => 3-Ketoglutaryl-[acp] methyl ester. Malonyl-[acp] methyl ester + Malonyl-[acyl-carrier protein] <=> 3-Ketoglutaryl-[acp] methyl ester + CO2 + Acyl-carrier protein (R10115, EC 2.3.1.179). Catalysed by 3-oxoacyl-[acyl-carrier-protein] synthase II: M9Y_03710.
Step 3: 3-Ketoglutaryl-[acp] methyl ester => 3-Hydroxyglutaryl-[acp] methyl ester. 3-Ketoglutaryl-[acp] methyl ester + NADPH + H+ <=> 3-Hydroxyglutaryl-[acp] methyl ester + NADP+ (R10116, EC 1.1.1.100). Catalysed by 3-oxoacyl-[acyl-carrier protein] reductase: fabG (M9Y_03700).
Step 4: 3-Hydroxyglutaryl-[acp] methyl ester => Enoylglutaryl-[acp] methyl ester. 3-Hydroxyglutaryl-[acp] methyl ester <=> Enoylglutaryl-[acp] methyl ester + H2O (R10117, EC 4.2.1.59). Catalysed by 3-hydroxyacyl-[acyl-carrier-protein] dehydratase: fabZ (M9Y_00035).
Step 5: Enoylglutaryl-[acp] methyl ester => Glutaryl-[acp] methyl ester. Enoylglutaryl-[acp] methyl ester + NADPH + H+ <=> Glutaryl-[acp] methyl ester + NADP+ (R10118, EC 1.3.1.10). Catalysed by enoyl-[acyl-carrier protein] reductase I: M9Y_01780.
Step 6: Glutaryl-[acp] methyl ester => 3-Ketopimeloyl-[acp] methyl ester. Glutaryl-[acp] methyl ester + Malonyl-[acyl-carrier protein] <=> 3-Ketopimeloyl-[acp] methyl ester + CO2 + Acyl-carrier protein (R10119, EC 2.3.1.179). Catalysed by 3-oxoacyl-[acyl-carrier-protein] synthase II: M9Y_03710.
Step 7: 3-Ketopimeloyl-[acp] methyl ester => 3-Hydroxypimeloyl-[acp] methyl ester. 3-Ketopimeloyl-[acp] methyl ester + NADPH + H+ <=> 3-Hydroxypimeloyl-[acp] methyl ester + NADP+ (R10120, EC 1.1.1.100). Catalysed by 3-oxoacyl-[acyl-carrier protein] reductase: fabG.
Step 8: 3-Hydroxypimeloyl-[acp] methyl ester => Enoylpimeloyl-[acp] methyl ester. 3-Hydroxypimeloyl-[acp] methyl ester <=> Enoylpimeloyl-[acp] methyl ester + H2O (R10121, EC 4.2.1.59). Catalysed by 3-hydroxyacyl-[acyl-carrier-protein] dehydratase: fabZ.
Step 9: Enoylpimeloyl-[acp] methyl ester => Pimeloyl-[acyl-carrier protein] methyl ester. Enoylpimeloyl-[acp] methyl ester + NADPH + H+ <=> Pimeloyl-[acyl-carrier protein] methyl ester + NADP+ (R10122, EC 1.3.1.10). Catalysed by enoyl-[acyl-carrier protein] reductase I: M9Y_01780.
Step 10: Pimeloyl-[acyl-carrier protein] methyl ester => Pimeloyl-[acyl-carrier protein]. Reaction R09725. No gene is listed for this step.

## Further reactions
Biotin => Biotinyl-5'-AMP. ATP + Biotin <=> Diphosphate + Biotinyl-5'-AMP (R01074, EC 6.3.4.15). Catalysed by BirA family transcriptional regulator, biotin operon repressor / biotin---[acetyl-CoA-carboxylase] ligase: M9Y_02565.
Biotinyl-5'-AMP => Holo-[carboxylase]. Biotinyl-5'-AMP + Apo-[carboxylase] <=> AMP + Holo-[carboxylase] (R05145, EC 6.3.4.15). Catalysed by BirA family transcriptional regulator, biotin operon repressor / biotin---[acetyl-CoA-carboxylase] ligase: M9Y_02565.

## Compounds on the reference map, across all species
L-Lysine; Urea; Biotin; 7,8-Diaminononanoate; Pimeloyl-CoA; 8-Amino-7-oxononanoate; Malonyl-[acyl-carrier protein]; Biotinyl-CoA; Dethiobiotin; Pimelate; Biocytin; Biotinyl-5'-AMP; Holo-[carboxylase]; Malonyl-[acp] methyl ester; Pimeloyl-[acyl-carrier protein]; Pimeloyl-[acyl-carrier protein] methyl ester; 3-Ketoglutaryl-[acp] methyl ester; 3-Hydroxyglutaryl-[acp] methyl ester; Enoylglutaryl-[acp] methyl ester; Glutaryl-[acp] methyl ester; 3-Ketopimeloyl-[acp] methyl ester; 3-Hydroxypimeloyl-[acp] methyl ester; Enoylpimeloyl-[acp] methyl ester; Bisnorbiotin; Tetranorbiotin; Biotin sulfoxide; Biotin sulfone; Long-chain acyl-[acyl-carrier protein]
